One subsystem of Path2Models BMID000000142333, a genome-scale metabolic model of Lactobacillus delbrueckii subsp. bulgaricus (strain 2038): 3 reactions and 7 genes.
The model assigns no subsystems; reactions are grouped by the KEGG pathway of their KEGG reaction, so a group may be only a fragment of its pathway. Arrows are two-way because the pipeline did not curate directions.

- acetate + L-cysteine zwitterion ⇌ O-acetyl-L-serine zwitterion + hydrogen sulfide in the intracellular. O3-acetyl-L-serine:hydrogen-sulfide 2-amino-2-carboxyethyltransferase (EC 2.5.1.47, 2.5.1.49, 2.5.1.65, 4.2.99.8), encoded by LBU_1136 or LBU_1253. KEGG R00897.
- CoA + O-acetyl-L-serine zwitterion ⇌ acetyl-CoA(4-) + L-serine in the intracellular. acetyl-CoA:L-serine O-acetyltransferase (EC 2.3.1.30), encoded by LBU_1138 or LBU_1139. KEGG R00586.
- CoA + O-succinyl-L-homoserinate(1-) ⇌ L-homoserine zwitterion + succinyl-CoA(5-) in the intracellular. Succinyl-CoA:L-homoserine O-succinyltransferase (EC 2.3.1.46), encoded by LBU_0072 or LBU_1006 or LBU_1252. KEGG R01777.

Subsystem: Sulfur metabolism